Phenylalanine, tyrosine and tryptophan biosynthesis in Thermus oshimai JL-2
Subsystem of KBase model GCF_000309885.1, a genome-scale metabolic model of Thermus oshimai JL-2. It holds 18 reactions and 18 genes.
The model file names no subsystems; reactions are grouped by the subsystem or pathway that their identifiers have in BiGG, VMH, KEGG or MetaCyc, so a group may be only a fragment of its pathway.

1. ATP:shikimate 3-phosphotransferase, EC 2.7.1.71
   ATP + Shikimate <=> ADP + H+ + 3-phosphoshikimate  (cytosol)
   Genes: THEOS_RS02160
   KEGG R02412

2. Phosphoenolpyruvate:3-phosphoshikimate 5-O-(1-carboxyvinyl)-transferase, EC 2.5.1.19
   Phosphoenolpyruvate + 3-phosphoshikimate <=> Phosphate + 5-O--1-Carboxyvinyl-3-phosphoshikimate  (cytosol)
   Genes: aroA
   KEGG R03460

3. 5-O-(1-Carboxyvinyl)-3-phosphoshikimate phosphate-lyase (chorismate-forming), EC 4.2.3.5
   5-O--1-Carboxyvinyl-3-phosphoshikimate => Phosphate + Chorismate  (cytosol)
   Genes: aroC
   KEGG R01714

4. Chorismate pyruvate-lyase (amino-accepting), EC 4.1.3.27
   L-Glutamine + Chorismate => Pyruvate + L-Glutamate + H+ + Anthranilate  (cytosol)
   Genes: THEOS_RS09870 and trpE
   KEGG R00986

5. N-(5-Phospho-D-ribosyl)anthranilate:pyrophosphate phosphoribosyl-transferase, EC 2.4.2.18
   Anthranilate + PRPP => PPi + H+ + N-5-phosphoribosyl-anthranilate  (cytosol)
   Genes: trpD
   KEGG R01073

6. N-(5-Phospho-beta-D-ribosyl)anthranilate ketol-isomerase, EC 5.3.1.24
   N-5-phosphoribosyl-anthranilate <=> 1-(2-carboxyphenylamino)-1-deoxyribulose 5-phosphate  (cytosol)
   Genes: THEOS_RS01820
   KEGG R03509

7. 1-(2-Carboxyphenylamino)-1-deoxy-D-ribulose-5-phosphate carboxy-lyase(cyclizing), EC 4.1.1.48
   H+ + 1-(2-carboxyphenylamino)-1-deoxyribulose 5-phosphate => H2O + CO2 + Indoleglycerol phosphate  (cytosol)
   Genes: trpC
   KEGG R03508

8. (1S,2R)-1-C-(indol-3-yl)glycerol 3-phosphate D-glyceraldehyde-3-phosphate-lyase, EC 4.1.2.8, 4.2.1.20
   Indoleglycerol phosphate <=> Glyceraldehyde3-phosphate + indol  (cytosol)
   Genes: trpA and trpB
   KEGG R02340

9. L-serine hydro-lyase (adding indole; L-tryptophan-forming), EC 4.2.1.122, 4.2.1.20
   L-Serine + indol => H2O + L-Tryptophan  (cytosol)
   Genes: trpA and trpB
   KEGG R00674

10. Chorismate pyruvatemutase, EC 5.4.99.5
   Chorismate => Prephenate  (cytosol)
   Genes: aroH
   KEGG R01715

11. Prephenate:NAD+ oxidoreductase(decarboxylating), EC 1.3.1.12
   NAD + Prephenate => NADH + CO2 + p-hydroxyphenylpyruvate  (cytosol)
   Genes: THEOS_RS02840
   KEGG R01728

12. Prephenate:NADP+ oxidoreductase(decarboxylating), EC 1.3.1.13
   NADP + Prephenate => NADPH + CO2 + p-hydroxyphenylpyruvate  (cytosol)
   Genes: THEOS_RS02840
   KEGG R01730

13. prephenate hydro-lyase (decarboxylating; phenylpyruvate-forming), EC 4.2.1.51, 4.2.1.91
   H+ + Prephenate => H2O + CO2 + Phenylpyruvate  (cytosol)
   Genes: pheA
   KEGG R01373

14. chorismate pyruvate-lyase (amino-accepting; anthranilate-forming), EC 4.1.3.27
   NH3 + Chorismate => H2O + Pyruvate + H+ + Anthranilate  (cytosol)
   Genes: THEOS_RS09870 and trpE
   KEGG R00985

15. Shikimate:NADP+ 3-oxidoreductase, EC 1.1.1.25, 1.1.1.282
   NADP + Shikimate <=> NADPH + H+ + 3-Dehydroshikimate  (cytosol)
   Genes: aroE
   KEGG R02413

16. Phosphoenolpyruvate:D-erythrose-4-phosphate C-(1-carboxyvinyl)transferase (phosphate hydrolysing, 2-carboxy-2-oxoethyl-forming), EC 2.5.1.54, 4.1.2.15
   H2O + Phosphoenolpyruvate + D-Erythrose4-phosphate => Phosphate + DAHP  (cytosol)
   Genes: THEOS_RS07870 and aroF
   KEGG R01826

17. 2-Dehydro-3-deoxy-D-arabino-heptonate 7-phosphate phosphate-lyase (cyclyzing), EC 4.2.3.4
   DAHP => Phosphate + 5-Dehydroquinate  (cytosol)
   Genes: THEOS_RS02155
   KEGG R03083

18. 3-Dehydroquinate hydro-lyase, EC 4.2.1.10
   5-Dehydroquinate => H2O + 3-Dehydroshikimate  (cytosol)
   Genes: aroQ
   KEGG R03084

Genes: trpA, trpB, THEOS_RS02160, THEOS_RS02840, THEOS_RS02155, THEOS_RS09870, trpE, aroH, aroE, pheA, aroC, THEOS_RS01820, trpD, aroA, aroQ, THEOS_RS07870, aroF, trpC